KBase model GCF_000015585.1: Valine, leucine and isoleucine biosynthesis
Organism: Halorhodospira halophila SL1
8 reactions and 6 genes.
The model file names no subsystems; reactions are grouped by the subsystem or pathway that their identifiers have in BiGG, VMH, KEGG or MetaCyc, so a group may be only a fragment of its pathway.

1. acetyl-CoA:3-methyl-2-oxobutanoate C-acetyltransferase (thioester-hydrolysing, carboxymethyl-forming), EC 2.3.3.13, 4.1.3.12
   H2O + Acetyl-CoA + 3-Methyl-2-oxobutanoate -> CoA + H+ + 2-Isopropylmalate  (cytosol)
   Genes: HHAL_RS03550

2. 2-Isopropylmalate hydro-lyase, EC 4.2.1.33
   2-Isopropylmalate <-> H2O + 2-Isopropylmaleate  (cytosol)
   Genes: HHAL_RS09135 or HHAL_RS09140 or (HHAL_RS09135 and HHAL_RS09140)

3. 3-Isopropylmalate hydro-lyase, EC 4.2.1.33
   3-Isopropylmalate <-> H2O + 2-Isopropylmaleate  (cytosol)
   Genes: HHAL_RS09135 or HHAL_RS09140 or (HHAL_RS09135 and HHAL_RS09140)

4. (S)-2-Aceto-2-hydroxybutanoate:NADP+ oxidoreductase (isomerizing), EC 1.1.1.86, 5.4.99.3
   2-Aceto-2-hydroxybutanoate <-> (R)-3-Hydroxy-3-methyl-2-oxopentanoate  (cytosol)
   Genes: HHAL_RS03565

5. (R)-2,3-Dihydroxy-3-methylpentanoate:NADP+ oxidoreductase (isomerizing), EC 1.1.1.86
   NADP + 2,3-Dihydroxy-3-methylvalerate <-> NADPH + H+ + (R)-3-Hydroxy-3-methyl-2-oxopentanoate  (cytosol)
   Genes: HHAL_RS03565

6. 3-Isopropylmalate:NAD+ oxidoreductase, EC 1.1.1.85
   NAD + 3-Isopropylmalate <-> NADH + H+ + 2-isopropyl-3-oxosuccinate  (cytosol)
   Genes: HHAL_RS09130

7. (R)-2,3-Dihydroxy-3-methylpentanoate hydro-lyase, EC 4.2.1.9
   2,3-Dihydroxy-3-methylvalerate -> H2O + 3MOP  (cytosol)
   Genes: HHAL_RS00935

8. (R)-2,3-Dihydroxy-3-methylbutanoate:NADP+ oxidoreductase (isomerizing), EC 1.1.1.86
   NADP + 2,3-Dihydroxy-isovalerate <-> NADPH + H+ + 2-Oxo-3-hydroxyisovalerate  (cytosol)
   Genes: HHAL_RS03565

Genes: HHAL_RS03550, HHAL_RS03565, HHAL_RS09135, HHAL_RS09140, HHAL_RS09130, HHAL_RS00935